Membrane bioenergetics in an organism or community that the file does not name
Subsystem of SRR9220446.asm1 (Gibbons-Lab/2021_microbiome_course_data), a genome-scale metabolic model of an organism or community that the file does not name. It holds 5 reactions and 16 genes.
The model file names no subsystems; reactions are grouped by the subsystem or pathway that their identifiers have in BiGG, VMH, KEGG or MetaCyc, so a group may be only a fragment of its pathway.

1. Menaquinol oxidase  71 protons
   2 H+ [cytosol] + Menaquinol 7 [cytosol] + 0.5 O2 [cytosol] => H2O [cytosol] + 2 H+ [extracellular space] + Menaquinone 7 [cytosol]
   Genes: (k141_119_115 and k141_119_116) or (k141_18_38 and k141_34_118) or (k141_115_21 and k141_115_22 and k141_18_38 and k141_34_118)

2. Menauinol oxidase  72 protons
   4 H+ [cytosol] + Menaquinol 7 [cytosol] + 0.5 O2 [cytosol] => H2O [cytosol] + 4 H+ [extracellular space] + Menaquinone 7 [cytosol]
   Genes: k141_119_114 and k141_119_115 and k141_119_116

3. FMN reductase  NADPH dependent
   FMN C17H19N4O9P + H+ + NADPH => Flavin mononucleotide reduced C17H21N4O9P + NADP+  (cytosol)
   Genes: k141_53_36

4. Heme O synthase, EC 2.5.1.-
   Farnesyl diphosphate + H2O + Protoheme => Heme O C49H56FeN4O5 + Diphosphate  (cytosol)
   Genes: k141_119_118

5. Nitrate reductase
   2 H+ [cytosol] + Menaquinol 7 [cytosol] + Nitrate [cytosol] => H2O [cytosol] + 2 H+ [extracellular space] + Menaquinone 7 [cytosol] + Nitrite [cytosol]
   Genes: k141_19_168 or (k141_19_168 and k141_54_57) or (k141_14_30 and k141_22_62 and k141_22_65) or (k141_22_62 and k141_22_63 and k141_22_64)

Genes: k141_119_115, k141_119_116, k141_18_38, k141_34_118, k141_115_21, k141_115_22, k141_119_114, k141_53_36, k141_119_118, k141_19_168, k141_54_57, k141_14_30, k141_22_62, k141_22_65, k141_22_63, k141_22_64